Oscillatoria-nigro-viridis (paromita98/RECONSTRUCTION-OF-GENOME-SCALE-METABOLIC-MODEL): incomplete reductive TCA cycle
Organism: an organism or community that the file does not name
11 reactions and 4 genes.

reaction | equation | compartment | EC | gene rule | PMID
(S)-malate:NAD+ oxidoreductase | NAD + L-Malate <=> H+ + NADH + Oxaloacetate | cytosol | 1.1.1.37 | NC_019729_1_5493174_5493995 | -
(S)-malate hydro-lyase (fumarate-forming) | L-Malate <=> H2O + Fumarate | cytosol | 4.2.1.2 | NC_019729_1_2563492_2564862 | -
fumarate reductase | Fumarate + Menaquinol 8 => Succinate + Menaquinone 8 | cytosol | 1.3.5.1 | - | -
Succinate:CoA ligase (ADP-forming) | ATP + CoA + Succinate <=> Phosphate + ADP + Succinyl-CoA | cytosol | 6.2.1.5 | - | -
fumarate reductase complex (i.e. FRD, involved in anaerobic respiration, repressed in aerobic respiration) | Succinate + Ubiquinone-8 => Fumarate + Ubiquinol-8 | cytosol | 1.3.5.1 | NC_019729_1_870793_869066 | -
fumarate reductase | Fumarate + 2-Demethylmenaquinol 8 => Succinate + 2-Demethylmenaquinone 8 | cytosol | 1.3.5.1 | - | -
Succinic dehydrogenase | Succinate + Ubiquinone-6 => Fumarate + Ubiquinol-6 | cytosol | 1.3.5.1 | NC_019729_1_870793_869066 | -
succinate dehydrogenase (menaquinol 7:0 proton) | Fumarate [cytosol] + mql7 [extracellular space] <=> Succinate [cytosol] + Menaquinone 7 [extracellular space] | several | 1.3.5.1 | - | -
succinate dehydrogenase (methylmenaquinol 7: 0proton) | Fumarate [cytosol] + methymenaquinol 7 [extracellular space] => Succinate [cytosol] + methylmenaquinone 7 [extracellular space] | several | 1.3.5.1 | - | -
Itaconate:CoA ligase (ADP-forming) | H+ + ATP + CoA + Itaconate <=> Phosphate + ADP + Itaconyl-CoA | cytosol | 6.2.1.5 | - | -
pyruvate ferredoxin oxidoreductase | H+ + CO2 + Acetyl-CoA + 2 Reducedferredoxin <=> Pyruvate + CoA + 2 Oxidizedferredoxin | cytosol | 1.2.7.1 | NC_019729_1_1688221_1691799 | -